One subsystem of 1261058.4 (emmamglass/bacterialvaginosis_interactions), a genome-scale metabolic model of Gardnerella vaginalis JCP7276: 4 reactions and 4 genes.
The model file names no subsystems; reactions are grouped by the subsystem or pathway that their identifiers have in BiGG, VMH, KEGG or MetaCyc, so a group may be only a fragment of its pathway.
Identifiers like hde:HDEF_2129 are KEGG genes, often of other species, which seem to stand in for this genome's matching genes.

1. Glyoxalase Ii, EC 3.1.2.6
   (R)-S-Lactoylglutathione + H2O <-> GSH + D-Lactate + H+  (cytosol)
   Genes: hde:HDEF_2129

2. Pyruvate Formate Lyase, EC 2.3.1.54
   CoA + Pyruvate <-> Acetyl-CoA + Formate  (cytosol)
   Genes: gvg:HMPREF0421_20633

3. NTP:pyruvate O2-phosphotransferase, EC 2.7.1.40
   NTP + Pyruvate <-> NDP + Phosphoenolpyruvate + H+  (cytosol)
   Genes: gvg:HMPREF0421_20976

4. Phosphoenolpyruvate Carboxylase, EC 4.1.1.31
   H2O + CO2 + Phosphoenolpyruvate <-> Oxaloacetate + Phosphate + H+  (cytosol)
   Genes: gvh:HMPREF9231_0029

Genes: hde:HDEF_2129, gvh:HMPREF9231_0029, gvg:HMPREF0421_20633, gvg:HMPREF0421_20976

Subsystem: Pyruvate metabolism